A KEGG organism pathway
Organism: Streptomyces hundungensis (Prokaryotes > Bacteria > Actinomycetota > Streptomyces) (part 2 of 9)
Projected from a reference pathway through KEGG orthologs, so not all of it need apply to this organism.

Reaction sequence 9:
4) 5-(5-Phospho-D-ribosylaminoformimino)-1-(5-phosphoribosyl)-imidazole-4-carboxamide <=> N-(5'-Phospho-D-1'-ribulosylformimino)-5-amino-1-(5''-phospho-D-ribosyl)-4-imidazolecarboxamide (R04640, EC 5.3.1.16). Catalysed by phosphoribosyl isomerase A: priA_1 (DWB77_05681).
5) N-(5'-Phospho-D-1'-ribulosylformimino)-5-amino-1-(5''-phospho-D-ribosyl)-4-imidazolecarboxamide <=> D-erythro-1-(Imidazol-4-yl)glycerol 3-phosphate. N-(5'-Phospho-D-1'-ribulosylformimino)-5-amino-1-(5''-phospho-D-ribosyl)-4-imidazolecarboxamide + L-Glutamine <=> D-erythro-1-(Imidazol-4-yl)glycerol 3-phosphate + 1-(5'-Phosphoribosyl)-5-amino-4-imidazolecarboxamide + L-Glutamate (R04558, EC 4.3.2.10). Catalysed by imidazole glycerol-phosphate synthase subunit HisF: hisF (DWB77_05683); imidazole glycerol-phosphate synthase subunit HisH: hisH (DWB77_05680).
6) D-erythro-1-(Imidazol-4-yl)glycerol 3-phosphate <=> 3-(Imidazol-4-yl)-2-oxopropyl phosphate. D-erythro-1-(Imidazol-4-yl)glycerol 3-phosphate <=> 3-(Imidazol-4-yl)-2-oxopropyl phosphate + H2O (R03457, EC 4.2.1.19). Catalysed by imidazoleglycerol-phosphate dehydratase: hisB (DWB77_05678).
7) 3-(Imidazol-4-yl)-2-oxopropyl phosphate <=> L-Histidinol phosphate. L-Histidinol phosphate + 2-Oxoglutarate <=> 3-(Imidazol-4-yl)-2-oxopropyl phosphate + L-Glutamate (R03243, EC 2.6.1.9). Catalysed by histidinol-phosphate aminotransferase: pat (DWB77_03857), hisC (DWB77_05677), DWB77_05861.
8) L-Histidinol phosphate <=> L-Histidinol. L-Histidinol phosphate + H2O <=> L-Histidinol + Orthophosphate (R03013, EC 3.1.3.15). Catalysed by histidinol-phosphatase: hisN (DWB77_02691).
9) L-Histidinol <=> L-Histidinal. L-Histidinol + NAD+ <=> L-Histidinal + NADH + H+ (R03012, EC 1.1.1.23). Catalysed by histidinol dehydrogenase: hisD (DWB77_05676).
10) L-Histidinal <=> L-Histidine. L-Histidinal + H2O + NAD+ <=> L-Histidine + NADH + H+ (R01163, EC 1.1.1.23). Catalysed by histidinol dehydrogenase: hisD.

Reaction sequence 10:
1) L-Aspartate <=> 4-Phospho-L-aspartate. ATP + L-Aspartate <=> ADP + 4-Phospho-L-aspartate (R00480, EC 2.7.2.4). Catalysed by aspartate kinase: ask (DWB77_04172).
2) 4-Phospho-L-aspartate <=> L-Aspartate 4-semialdehyde. L-Aspartate 4-semialdehyde + Orthophosphate + NADP+ <=> 4-Phospho-L-aspartate + NADPH + H+ (R02291, EC 1.2.1.11). Catalysed by aspartate-semialdehyde dehydrogenase: asd_1 (DWB77_04173), asd_2 (DWB77_05050).
3) L-Aspartate 4-semialdehyde <=> (2S,4S)-4-Hydroxy-2,3,4,5-tetrahydrodipicolinate. L-Aspartate 4-semialdehyde + Pyruvate <=> (2S,4S)-4-Hydroxy-2,3,4,5-tetrahydrodipicolinate + H2O (R10147, EC 4.3.3.7). Catalysed by 4-hydroxy-tetrahydrodipicolinate synthase: dapA_1 (DWB77_02172), dapA_2 (DWB77_05831), DWB77_07136.
4) (2S,4S)-4-Hydroxy-2,3,4,5-tetrahydrodipicolinate <=> 2,3,4,5-Tetrahydrodipicolinate. 2,3,4,5-Tetrahydrodipicolinate + NAD+ + H2O <=> (2S,4S)-4-Hydroxy-2,3,4,5-tetrahydrodipicolinate + NADH + H+ (R04198, EC 1.17.1.8). Catalysed by 4-hydroxy-tetrahydrodipicolinate reductase: dapB (DWB77_02176). Alternatively: 2,3,4,5-Tetrahydrodipicolinate + NADP+ + H2O <=> (2S,4S)-4-Hydroxy-2,3,4,5-tetrahydrodipicolinate + NADPH + H+ (R04199, EC 1.17.1.8). Catalysed by 4-hydroxy-tetrahydrodipicolinate reductase: dapB.
5) 2,3,4,5-Tetrahydrodipicolinate <=> N-Succinyl-2-L-amino-6-oxoheptanedioate. Succinyl-CoA + 2,3,4,5-Tetrahydrodipicolinate + H2O <=> CoA + N-Succinyl-2-L-amino-6-oxoheptanedioate (R04365, EC 2.3.1.117). Catalysed by 2,3,4,5-tetrahydropyridine-2,6-dicarboxylate N-succinyltransferase: dapD (DWB77_05829).
6) N-Succinyl-2-L-amino-6-oxoheptanedioate <=> N-Succinyl-LL-2,6-diaminoheptanedioate. N-Succinyl-LL-2,6-diaminoheptanedioate + 2-Oxoglutarate <=> N-Succinyl-2-L-amino-6-oxoheptanedioate + L-Glutamate (R04475, EC 2.6.1.17). Catalysed by acetylornithine/N-succinyldiaminopimelate aminotransferase: argD_2 (DWB77_06174); N-succinyldiaminopimelate aminotransferase: dapC (DWB77_04128).
7) N-Succinyl-LL-2,6-diaminoheptanedioate <=> LL-2,6-Diaminoheptanedioate. N-Succinyl-LL-2,6-diaminoheptanedioate + H2O <=> Succinate + LL-2,6-Diaminoheptanedioate (R02734, EC 3.5.1.18). Catalysed by succinyl-diaminopimelate desuccinylase: dapE_4 (DWB77_02777).
8) LL-2,6-Diaminoheptanedioate <=> meso-2,6-Diaminoheptanedioate (R02735, EC 5.1.1.7). Catalysed by diaminopimelate epimerase: dapF (DWB77_02051).
9) meso-2,6-Diaminoheptanedioate <=> L-Lysine. meso-2,6-Diaminoheptanedioate <=> L-Lysine + CO2 (R00451, EC 4.1.1.20). Catalysed by diaminopimelate decarboxylase: lysA_1 (DWB77_02570), btrK (DWB77_02841), lysA_2 (DWB77_04602).

Reaction sequence 11:
1) Cob(II)yrinate a,c diamide <=> Adenosyl cobyrinate a,c diamide. 2 ATP + 2 Cob(II)yrinate a,c diamide + [Reduced NADPH---hemoprotein reductase] <=> 2 Triphosphate + 2 Adenosyl cobyrinate a,c diamide + [Oxidized NADPH---hemoprotein reductase] (R12184, EC 2.5.1.17). Catalysed by cob(I)alamin adenosyltransferase: DWB77_02540; cob(I)alamin adenosyltransferase: cobO (DWB77_05864).
2) Adenosyl cobyrinate a,c diamide <=> Adenosyl cobyrinate hexaamide. Adenosyl cobyrinate a,c diamide + 4 L-Glutamine + 4 ATP + 4 H2O <=> Adenosyl cobyrinate hexaamide + 4 L-Glutamate + 4 Orthophosphate + 4 ADP (R05225, EC 6.3.5.10). Catalysed by adenosylcobyric acid synthase: cobQ (DWB77_05866).
3) Adenosyl cobyrinate hexaamide <=> Adenosyl cobinamide. ATP + Adenosyl cobyrinate hexaamide + (R)-1-Aminopropan-2-ol <=> ADP + Orthophosphate + Adenosyl cobinamide (R07302, EC 6.3.1.10). Catalysed by adenosylcobinamide-phosphate synthase: cobD (DWB77_05867).
4) Adenosyl cobinamide <=> Adenosyl cobinamide phosphate. Adenosyl cobinamide + ATP <=> Adenosyl cobinamide phosphate + ADP (R05221, EC 2.7.1.156). Catalysed by adenosylcobinamide kinase / adenosylcobinamide-phosphate guanylyltransferase: cobU (DWB77_05558). Alternatively: Adenosyl cobinamide + GTP <=> Adenosyl cobinamide phosphate + GDP (R06558, EC 2.7.1.156). Catalysed by adenosylcobinamide kinase / adenosylcobinamide-phosphate guanylyltransferase: cobU.
- Alternative to steps 3-4: Adenosyl cobyrinate hexaamide <=> Adenosyl cobinamide phosphate. Adenosyl cobyrinate hexaamide + D-1-Aminopropan-2-ol O-phosphate + ATP <=> Adenosyl cobinamide phosphate + ADP + Orthophosphate (R06529, EC 6.3.1.10). Catalysed by adenosylcobinamide-phosphate synthase: cobD.
5) Adenosyl cobinamide phosphate <=> Adenosine-GDP-cobinamide. Adenosyl cobinamide phosphate + GTP <=> Adenosine-GDP-cobinamide + Diphosphate (R05222, EC 2.7.7.62). Catalysed by adenosylcobinamide kinase / adenosylcobinamide-phosphate guanylyltransferase: cobU.
6) New starting compound: Dimethylbenzimidazole <=> N1-(5-Phospho-alpha-D-ribosyl)-5,6-dimethylbenzimidazole. Nicotinate D-ribonucleotide + Dimethylbenzimidazole <=> Nicotinate + N1-(5-Phospho-alpha-D-ribosyl)-5,6-dimethylbenzimidazole + H+ (R04148, EC 2.4.2.21). Catalysed by nicotinate-nucleotide--dimethylbenzimidazole phosphoribosyltransferase: cobT_1 (DWB77_05557), cobT_2 (DWB77_06192).
7) N1-(5-Phospho-alpha-D-ribosyl)-5,6-dimethylbenzimidazole <=> alpha-Ribazole. N1-(5-Phospho-alpha-D-ribosyl)-5,6-dimethylbenzimidazole + H2O <=> alpha-Ribazole + Orthophosphate (R04594, EC 3.1.3.73). Catalysed by ribonuclease H / adenosylcobalamin/alpha-ribazole phosphatase: pspA_1 (DWB77_05410).
8) Adenosine-GDP-cobinamide + alpha-Ribazole <=> Cobamide coenzyme. Cobamide coenzyme + GMP <=> Adenosine-GDP-cobinamide + alpha-Ribazole (R05223, EC 2.7.8.26). Catalysed by adenosylcobinamide-GDP ribazoletransferase: cobS (DWB77_05553).

Reaction sequence 12:
1) GTP <=> 2,5-Diamino-6-(5-phospho-D-ribosylamino)pyrimidin-4(3H)-one. GTP + 4 H2O <=> Formate + 2,5-Diamino-6-(5-phospho-D-ribosylamino)pyrimidin-4(3H)-one + 2 Orthophosphate (R00425, EC 3.5.4.25). Catalysed by 3,4-dihydroxy 2-butanone 4-phosphate synthase / GTP cyclohydrolase II: ribBA (DWB77_06308).
2) 2,5-Diamino-6-(5-phospho-D-ribosylamino)pyrimidin-4(3H)-one <=> 5-Amino-6-(5'-phosphoribosylamino)uracil. 2,5-Diamino-6-(5-phospho-D-ribosylamino)pyrimidin-4(3H)-one + H2O <=> 5-Amino-6-(5'-phosphoribosylamino)uracil + Ammonia (R03459, EC 3.5.4.26). Catalysed by diaminohydroxyphosphoribosylaminopyrimidine deaminase / 5-amino-6-(5-phosphoribosylamino)uracil reductase: ribD (DWB77_06305).
3) 5-Amino-6-(5'-phosphoribosylamino)uracil <=> 5-Amino-6-(5'-phospho-D-ribitylamino)uracil. 5-Amino-6-(5'-phospho-D-ribitylamino)uracil + NADP+ <=> 5-Amino-6-(5'-phosphoribosylamino)uracil + NADPH + H+ (R03458, EC 1.1.1.193). Catalysed by diaminohydroxyphosphoribosylaminopyrimidine deaminase / 5-amino-6-(5-phosphoribosylamino)uracil reductase: ribD.
4) 5-Amino-6-(5'-phospho-D-ribitylamino)uracil <=> 5-Amino-6-(1-D-ribitylamino)uracil. 5-Amino-6-(5'-phospho-D-ribitylamino)uracil + H2O <=> 5-Amino-6-(1-D-ribitylamino)uracil + Orthophosphate (R07280, EC 3.1.3.104). Catalysed by FMN hydrolase / 5-amino-6-(5-phospho-D-ribitylamino)uracil phosphatase: gph_2 (DWB77_01714).
5) New starting compound: D-Ribulose 5-phosphate <=> L-3,4-Dihydroxybutan-2-one 4-phosphate. D-Ribulose 5-phosphate <=> L-3,4-Dihydroxybutan-2-one 4-phosphate + Formate (R07281, EC 4.1.99.12). Catalysed by 3,4-dihydroxy 2-butanone 4-phosphate synthase / GTP cyclohydrolase II: ribBA.
6) 5-Amino-6-(1-D-ribitylamino)uracil + L-3,4-Dihydroxybutan-2-one 4-phosphate <=> 6,7-Dimethyl-8-(D-ribityl)lumazine. 5-Amino-6-(1-D-ribitylamino)uracil + L-3,4-Dihydroxybutan-2-one 4-phosphate <=> 6,7-Dimethyl-8-(D-ribityl)lumazine + 2 H2O + Orthophosphate (R04457, EC 2.5.1.78). Catalysed by 6,7-dimethyl-8-ribityllumazine synthase: ribH (DWB77_06309).
7) 6,7-Dimethyl-8-(D-ribityl)lumazine <=> Riboflavin. 2 6,7-Dimethyl-8-(D-ribityl)lumazine <=> Riboflavin + 5-Amino-6-(1-D-ribitylamino)uracil (R00066, EC 2.5.1.9). Catalysed by riboflavin synthase: ribE (DWB77_06306).
8) Riboflavin <=> FMN. ATP + Riboflavin <=> ADP + FMN (R00549, EC 2.7.1.26). Catalysed by riboflavin kinase / FMN adenylyltransferase: ribF (DWB77_02197).
9) FMN <=> FAD. ATP + FMN <=> Diphosphate + FAD (R00161, EC 2.7.7.2). Catalysed by riboflavin kinase / FMN adenylyltransferase: ribF.

Reaction sequence 13:
1) Oxaloacetate <=> Phosphoenolpyruvate. GTP + Oxaloacetate <=> GDP + Phosphoenolpyruvate + CO2 (R00431, EC 4.1.1.32). Catalysed by phosphoenolpyruvate carboxykinase (GTP): pckG (DWB77_02957). Alternatively: ITP + Oxaloacetate <=> IDP + Phosphoenolpyruvate + CO2 (R00726, EC 4.1.1.32). Catalysed by phosphoenolpyruvate carboxykinase (GTP): pckG.
2) Phosphoenolpyruvate <=> 2-Phospho-D-glycerate. Reaction R00658 (eno), as in step 9 of reaction sequence 7.
3) 2-Phospho-D-glycerate <=> 3-Phospho-D-glycerate. Reaction R01518 (gpmA_2), as in step 8 of reaction sequence 7.
4) 3-Phospho-D-glycerate <=> 3-Phospho-D-glyceroyl phosphate. Reaction R01512 (pgk), as in step 7 of reaction sequence 7.
5) 3-Phospho-D-glyceroyl phosphate <=> D-Glyceraldehyde 3-phosphate. Reaction R01061 (gap2_1, gap2_2), as in step 6 of reaction sequence 7.
6) D-Glyceraldehyde 3-phosphate <=> Glycerone phosphate. Reaction R01015 (tpiA), as in step 5 of reaction sequence 7.
7) Glycerone phosphate + D-Glyceraldehyde 3-phosphate <=> D-Fructose 1,6-bisphosphate. Reaction R01068 (kbaY, fba), as in step 4 of reaction sequence 7.
8) D-Fructose 1,6-bisphosphate <=> D-Fructose 6-phosphate. D-Fructose 1,6-bisphosphate + H2O <=> D-Fructose 6-phosphate + Orthophosphate (R00762, EC 3.1.3.11). Catalysed by fructose-1,6-bisphosphatase II: glpX (DWB77_02901).

Reaction sequence 14:
1) D-Glyceraldehyde 3-phosphate + Pyruvate <=> 1-Deoxy-D-xylulose 5-phosphate. Pyruvate + D-Glyceraldehyde 3-phosphate <=> 1-Deoxy-D-xylulose 5-phosphate + CO2 (R05636, EC 2.2.1.7). Catalysed by 1-deoxy-D-xylulose-5-phosphate synthase: dxs_1 (DWB77_01401), dxs_2 (DWB77_01853).
2) 1-Deoxy-D-xylulose 5-phosphate <=> 2-C-Methyl-D-erythritol 4-phosphate. 2-C-Methyl-D-erythritol 4-phosphate + NADP+ <=> 1-Deoxy-D-xylulose 5-phosphate + NADPH + H+ (R05688, EC 1.1.1.267). Catalysed by 1-deoxy-D-xylulose-5-phosphate reductoisomerase: dxr (DWB77_02214).
3) 2-C-Methyl-D-erythritol 4-phosphate <=> 4-(Cytidine 5'-diphospho)-2-C-methyl-D-erythritol. 2-C-Methyl-D-erythritol 4-phosphate + CTP <=> 4-(Cytidine 5'-diphospho)-2-C-methyl-D-erythritol + Diphosphate (R05633, EC 2.7.7.60). Catalysed by 2-C-methyl-D-erythritol 4-phosphate cytidylyltransferase: ispD (DWB77_03608).
4) 4-(Cytidine 5'-diphospho)-2-C-methyl-D-erythritol <=> 2-Phospho-4-(cytidine 5'-diphospho)-2-C-methyl-D-erythritol. 4-(Cytidine 5'-diphospho)-2-C-methyl-D-erythritol + ATP <=> 2-Phospho-4-(cytidine 5'-diphospho)-2-C-methyl-D-erythritol + ADP (R05634, EC 2.7.1.148). Catalysed by 4-diphosphocytidyl-2-C-methyl-D-erythritol kinase: ispE (DWB77_04522).
5) 2-Phospho-4-(cytidine 5'-diphospho)-2-C-methyl-D-erythritol <=> 2-C-Methyl-D-erythritol 2,4-cyclodiphosphate. 2-Phospho-4-(cytidine 5'-diphospho)-2-C-methyl-D-erythritol <=> 2-C-Methyl-D-erythritol 2,4-cyclodiphosphate + CMP (R05637, EC 4.6.1.12). Catalysed by 2-C-methyl-D-erythritol 2,4-cyclodiphosphate synthase: ispF (DWB77_03607).
6) 2-C-Methyl-D-erythritol 2,4-cyclodiphosphate <=> 1-Hydroxy-2-methyl-2-butenyl 4-diphosphate. 2-C-Methyl-D-erythritol 2,4-cyclodiphosphate + 2 Reduced ferredoxin <=> 1-Hydroxy-2-methyl-2-butenyl 4-diphosphate + H2O + 2 Oxidized ferredoxin (R08689, EC 1.17.7.1). Catalysed by (E)-4-hydroxy-3-methylbut-2-enyl-diphosphate synthase: ispG (DWB77_02212). Alternatively: 1-Hydroxy-2-methyl-2-butenyl 4-diphosphate + H2O + Oxidized flavodoxin <=> 2-C-Methyl-D-erythritol 2,4-cyclodiphosphate + Reduced flavodoxin (R10859, EC 1.17.7.3). Catalysed by (E)-4-hydroxy-3-methylbut-2-enyl-diphosphate synthase: ispG.
7) 1-Hydroxy-2-methyl-2-butenyl 4-diphosphate <=> Isopentenyl diphosphate. 1-Hydroxy-2-methyl-2-butenyl 4-diphosphate + 2 Reduced ferredoxin + 2 H+ <=> Isopentenyl diphosphate + 2 Oxidized ferredoxin + H2O (R05884, EC 1.17.7.4). Catalysed by 4-hydroxy-3-methylbut-2-en-1-yl diphosphate reductase: ispH1 (DWB77_02895).
8) Isopentenyl diphosphate <=> Dimethylallyl diphosphate (R01123, EC 5.3.3.2). Catalysed by isopentenyl-diphosphate Delta-isomerase: idi (DWB77_01418).

Reaction sequence 15:
1) L-Glutamyl-tRNA(Glu) <=> (S)-4-Amino-5-oxopentanoate. L-Glutamyl-tRNA(Glu) + NADPH + H+ <=> (S)-4-Amino-5-oxopentanoate + tRNA(Glu) + NADP+ (R04109, EC 1.2.1.70). Catalysed by glutamyl-tRNA reductase: hemA_1 (DWB77_03412).
2) (S)-4-Amino-5-oxopentanoate <=> 5-Aminolevulinate. 5-Aminolevulinate <=> (S)-4-Amino-5-oxopentanoate (R02272, EC 5.4.3.8). Catalysed by glutamate-1-semialdehyde 2,1-aminomutase: hemL_1 (DWB77_00767), hemL_2 (DWB77_03370).
3) 5-Aminolevulinate <=> Porphobilinogen. 2 5-Aminolevulinate <=> Porphobilinogen + 2 H2O (R00036, EC 4.2.1.24). Catalysed by porphobilinogen synthase: hemB_1 (DWB77_00055), hemB_2 (DWB77_03408), hemB_3 (DWB77_07540).
4) Porphobilinogen <=> Hydroxymethylbilane. 4 Porphobilinogen + H2O <=> Hydroxymethylbilane + 4 Ammonia (R00084, EC 2.5.1.61). Catalysed by hydroxymethylbilane synthase: hemC (DWB77_03411).
5) Hydroxymethylbilane <=> Uroporphyrinogen III. Hydroxymethylbilane <=> Uroporphyrinogen III + H2O (R03165, EC 4.2.1.75). Catalysed by uroporphyrinogen-III synthase: DWB77_04739; uroporphyrinogen III methyltransferase / synthase: nasF (DWB77_03410).
6) Uroporphyrinogen III <=> Coproporphyrinogen III. Uroporphyrinogen III <=> Coproporphyrinogen III + 4 CO2 (R03197, EC 4.1.1.37). Catalysed by uroporphyrinogen decarboxylase: hemE (DWB77_01844).
7) Coproporphyrinogen III <=> Coproporphyrin III. Coproporphyrinogen III + 3 Oxygen <=> Coproporphyrin III + 3 Hydrogen peroxide (R04178, EC 1.3.3.15). Catalysed by protoporphyrinogen/coproporphyrinogen III oxidase: hemY_1 (DWB77_01842), hemY_2 (DWB77_02730).
8) Coproporphyrin III <=> Fe-coproporphyrin III. Fe-coproporphyrin III + 2 H+ <=> Coproporphyrin III + Fe2+ (R11329, EC 4.99.1.9). Catalysed by protoporphyrin/coproporphyrin ferrochelatase: hemH (DWB77_01985).
9) Fe-coproporphyrin III <=> Heme. Fe-coproporphyrin III + 2 Hydrogen peroxide <=> Heme + 2 CO2 + 4 H2O (R11522, EC 1.3.98.5). Catalysed by hydrogen peroxide-dependent heme synthase: DWB77_01841.

Reaction sequence 16:
1) ADP <=> dADP. dADP + Thioredoxin disulfide + H2O <=> Thioredoxin + ADP (R02017, EC 1.17.4.1). Catalysed by ribonucleoside-diphosphate reductase alpha chain: nrdJ (DWB77_02038), nrdZ (DWB77_02676); ribonucleoside-diphosphate reductase beta chain: nrdB (DWB77_02677).
2) dADP <=> dATP. ATP + dADP <=> ADP + dATP (R01137, EC 2.7.4.6). Catalysed by nucleoside-diphosphate kinase: ndkA (DWB77_05086).
3) New starting compound: GDP <=> dGDP. dGDP + Thioredoxin disulfide + H2O <=> GDP + Thioredoxin (R02019, EC 1.17.4.1). Catalysed by ribonucleoside-diphosphate reductase alpha chain: nrdJ, nrdZ; ribonucleoside-diphosphate reductase beta chain: nrdB.
4) dGDP <=> dGTP. ATP + dGDP <=> ADP + dGTP (R01857, EC 2.7.4.6). Catalysed by nucleoside-diphosphate kinase: ndkA.
5) New starting compound: CDP <=> dCDP. dCDP + Thioredoxin disulfide + H2O <=> Thioredoxin + CDP (R02024, EC 1.17.4.1). Catalysed by ribonucleoside-diphosphate reductase alpha chain: nrdJ, nrdZ; ribonucleoside-diphosphate reductase beta chain: nrdB.
6) dCDP <=> dCTP. ATP + dCDP <=> ADP + dCTP (R02326, EC 2.7.4.6). Catalysed by nucleoside-diphosphate kinase: ndkA.
7) New starting compound: UDP <=> dUDP. dUDP + Thioredoxin disulfide + H2O <=> Thioredoxin + UDP (R02018, EC 1.17.4.1). Catalysed by ribonucleoside-diphosphate reductase alpha chain: nrdJ, nrdZ; ribonucleoside-diphosphate reductase beta chain: nrdB.
8) dUDP <=> dUTP. ATP + dUDP <=> ADP + dUTP (R02331, EC 2.7.4.6). Catalysed by nucleoside-diphosphate kinase: ndkA.

Reaction sequence 17:
1) L-Glutamyl-tRNA(Glu) <=> (S)-4-Amino-5-oxopentanoate. Reaction R04109 (hemA_1), as in step 1 of reaction sequence 15.
2) (S)-4-Amino-5-oxopentanoate <=> 5-Aminolevulinate. Reaction R02272 (hemL_1, hemL_2), as in step 2 of reaction sequence 15.
3) 5-Aminolevulinate <=> Porphobilinogen. Reaction R00036 (hemB_1, hemB_2, hemB_3), as in step 3 of reaction sequence 15.
4) Porphobilinogen <=> Hydroxymethylbilane. Reaction R00084 (hemC), as in step 4 of reaction sequence 15.
5) Hydroxymethylbilane <=> Uroporphyrinogen III. Reaction R03165 (DWB77_04739, nasF), as in step 5 of reaction sequence 15.
6) Uroporphyrinogen III <=> Precorrin 2. 2 S-Adenosyl-L-methionine + Uroporphyrinogen III <=> 2 S-Adenosyl-L-homocysteine + Precorrin 2 (R03194, EC 2.1.1.107). Catalysed by uroporphyrin-III C-methyltransferase / precorrin-2 dehydrogenase / sirohydrochlorin ferrochelatase: sumT (DWB77_06193); uroporphyrinogen III methyltransferase / synthase: nasF.
7) Precorrin 2 <=> Sirohydrochlorin. Precorrin 2 + NAD+ <=> Sirohydrochlorin + NADH + H+ (R03947, EC 1.3.1.76). Catalysed by uroporphyrin-III C-methyltransferase / precorrin-2 dehydrogenase / sirohydrochlorin ferrochelatase: sumT.
8) Sirohydrochlorin <=> Siroheme. Siroheme + 2 H+ <=> Fe2+ + Sirohydrochlorin (R02864, EC 4.99.1.4). Catalysed by uroporphyrin-III C-methyltransferase / precorrin-2 dehydrogenase / sirohydrochlorin ferrochelatase: sumT.

Reaction sequence 18:
1) UDP <=> dUDP. Reaction R02018 (nrdJ, nrdZ, nrdB), as in step 7 of reaction sequence 16.
2) dUDP <=> dUTP. Reaction R02331 (ndkA), as in step 8 of reaction sequence 16.
3) dUTP <=> dUMP. dUTP + H2O <=> dUMP + Diphosphate (R02100, EC 3.6.1.23). Catalysed by dUTP diphosphatase: dut (DWB77_01976).
4) dUMP <=> dTMP. dUMP + 5,10-Methylenetetrahydrofolate <=> Dihydrofolate + dTMP (R02101, EC 2.1.1.45). Catalysed by thymidylate synthase: thyA (DWB77_06851). Alternatively: 5,10-Methylenetetrahydrofolate + dUMP + NADPH + H+ <=> Tetrahydrofolate + dTMP + NADP+ (R06613, EC 2.1.1.148). Catalysed by thymidylate synthase (FAD): thyX (DWB77_02087).
5) dTMP <=> dTDP. ATP + dTMP <=> ADP + dTDP (R02094, EC 2.7.4.9). Catalysed by dTMP kinase: tmk_1 (DWB77_01915), tmk_2 (DWB77_04233).
6) dTDP <=> dTTP. ATP + dTDP <=> ADP + dTTP (R02093, EC 2.7.4.6). Catalysed by nucleoside-diphosphate kinase: ndkA.

Reaction sequence 19:
1) D-Fructose 6-phosphate <=> D-Glucosamine 6-phosphate. L-Glutamine + D-Fructose 6-phosphate <=> L-Glutamate + D-Glucosamine 6-phosphate (R00768, EC 2.6.1.16). Catalysed by glutamine---fructose-6-phosphate transaminase (isomerizing): DWB77_01451, glmS_2 (DWB77_03181), glmS_3 (DWB77_04903).
2) D-Glucosamine 6-phosphate <=> alpha-D-Glucosamine 1-phosphate. alpha-D-Glucosamine 1-phosphate <=> D-Glucosamine 6-phosphate (R02060, EC 5.4.2.10). Catalysed by phosphoglucosamine mutase: glmM (DWB77_03184).
3) alpha-D-Glucosamine 1-phosphate <=> N-Acetyl-alpha-D-glucosamine 1-phosphate. Acetyl-CoA + alpha-D-Glucosamine 1-phosphate <=> CoA + N-Acetyl-alpha-D-glucosamine 1-phosphate (R05332, EC 2.3.1.157). Catalysed by bifunctional UDP-N-acetylglucosamine pyrophosphorylase / glucosamine-1-phosphate N-acetyltransferase: glmU (DWB77_04550).
4) N-Acetyl-alpha-D-glucosamine 1-phosphate <=> UDP-N-acetyl-alpha-D-glucosamine. UTP + N-Acetyl-alpha-D-glucosamine 1-phosphate <=> Diphosphate + UDP-N-acetyl-alpha-D-glucosamine (R00416, EC 2.7.7.23). Catalysed by bifunctional UDP-N-acetylglucosamine pyrophosphorylase / glucosamine-1-phosphate N-acetyltransferase: glmU.
5) UDP-N-acetyl-alpha-D-glucosamine <=> UDP-N-acetyl-3-(1-carboxyvinyl)-D-glucosamine. Phosphoenolpyruvate + UDP-N-acetyl-alpha-D-glucosamine <=> UDP-N-acetyl-3-(1-carboxyvinyl)-D-glucosamine + Orthophosphate (R00660, EC 2.5.1.7). Catalysed by UDP-N-acetylglucosamine 1-carboxyvinyltransferase: murAA_1 (DWB77_01864), murAA_2 (DWB77_04747).
6) UDP-N-acetyl-3-(1-carboxyvinyl)-D-glucosamine <=> UDP-N-acetylmuramate. UDP-N-acetylmuramate + NAD+ <=> UDP-N-acetyl-3-(1-carboxyvinyl)-D-glucosamine + NADH + H+ (R03191, EC 1.3.1.98). Catalysed by UDP-N-acetylmuramate dehydrogenase: murB (DWB77_03244). Alternatively: UDP-N-acetylmuramate + NADP+ <=> UDP-N-acetyl-3-(1-carboxyvinyl)-D-glucosamine + NADPH + H+ (R03192, EC 1.3.1.98). Catalysed by UDP-N-acetylmuramate dehydrogenase: murB.

Reaction sequence 20:
1) Chorismate <=> Anthranilate. Chorismate + Ammonia <=> Anthranilate + Pyruvate + H2O (R00985, EC 4.1.3.27). Catalysed by anthranilate synthase component I: sgcD (DWB77_02828), trpE_2 (DWB77_05688); anthranilate synthase component II: pabA (DWB77_02829). Alternatively: Chorismate + L-Glutamine <=> Anthranilate + Pyruvate + L-Glutamate (R00986, EC 4.1.3.27). Catalysed by anthranilate synthase component I: sgcD, trpE_2; anthranilate synthase component II: pabA.
2) Anthranilate <=> N-(5-Phospho-D-ribosyl)anthranilate. N-(5-Phospho-D-ribosyl)anthranilate + Diphosphate <=> Anthranilate + 5-Phospho-alpha-D-ribose 1-diphosphate (R01073, EC 2.4.2.18). Catalysed by anthranilate phosphoribosyltransferase: trpD_1 (DWB77_02831), trpD_2 (DWB77_03714), trpD_3 (DWB77_05583).
3) N-(5-Phospho-D-ribosyl)anthranilate <=> 1-(2-Carboxyphenylamino)-1-deoxy-D-ribulose 5-phosphate (R03509, EC 5.3.1.24). Catalysed by phosphoribosylanthranilate isomerase: trpF (DWB77_00947); phosphoribosyl isomerase A: priA_1.
4) 1-(2-Carboxyphenylamino)-1-deoxy-D-ribulose 5-phosphate <=> Indoleglycerol phosphate. 1-(2-Carboxyphenylamino)-1-deoxy-D-ribulose 5-phosphate <=> Indoleglycerol phosphate + CO2 + H2O (R03508, EC 4.1.1.48). Catalysed by indole-3-glycerol phosphate synthase: trpC (DWB77_05692).
5) Indoleglycerol phosphate <=> L-Tryptophan. L-Serine + Indoleglycerol phosphate <=> L-Tryptophan + D-Glyceraldehyde 3-phosphate + H2O (R02722, EC 4.2.1.20). Catalysed by tryptophan synthase alpha chain: trpA (DWB77_05694); tryptophan synthase beta chain: trpB (DWB77_05693).

Reaction sequence 21:
1) L-Aspartate <=> Iminoaspartate. L-Aspartate + Oxygen <=> Iminoaspartate + Hydrogen peroxide (R00481, EC 1.4.3.16). Catalysed by L-aspartate oxidase: nadB (DWB77_03467).
2) Iminoaspartate <=> Quinolinate. Quinolinate + 2 H2O + Orthophosphate <=> Iminoaspartate + Glycerone phosphate (R04292, EC 2.5.1.72). Catalysed by quinolinate synthase: nadA (DWB77_05568).
3) Quinolinate <=> Nicotinate D-ribonucleotide. Nicotinate D-ribonucleotide + Diphosphate + CO2 <=> Quinolinate + 5-Phospho-alpha-D-ribose 1-diphosphate (R03348, EC 2.4.2.19). Catalysed by nicotinate-nucleotide pyrophosphorylase (carboxylating): nadC_1 (DWB77_01917), nadC_2 (DWB77_03466).
4) Nicotinate D-ribonucleotide <=> Deamino-NAD+. ATP + Nicotinate D-ribonucleotide <=> Diphosphate + Deamino-NAD+ (R03005, EC 2.7.7.1, 2.7.7.18). Catalysed by nicotinate-nucleotide adenylyltransferase: nadD (DWB77_05117); HTH-type transcriptional regulator, transcriptional repressor of NAD biosynthesis genes: nadR (DWB77_05963).
5) Deamino-NAD+ <=> NAD+. ATP + Deamino-NAD+ + Ammonia <=> AMP + Diphosphate + NAD+ (R00189, EC 6.3.1.5). Catalysed by NAD+ synthase: nadE_2 (DWB77_06802). Alternatively: ATP + Deamino-NAD+ + L-Glutamine + H2O <=> AMP + Diphosphate + NAD+ + L-Glutamate (R00257, EC 6.3.5.1). Catalysed by NAD+ synthase (glutamine-hydrolysing): nadE_1 (DWB77_05447).

Reaction sequence 22:
1) L-Aspartate <=> 4-Phospho-L-aspartate. Reaction R00480 (ask), as in step 1 of reaction sequence 10.
2) 4-Phospho-L-aspartate <=> L-Aspartate 4-semialdehyde. Reaction R02291 (asd_1, asd_2), as in step 2 of reaction sequence 10.
3) L-Aspartate 4-semialdehyde <=> L-Homoserine. L-Homoserine + NAD+ <=> L-Aspartate 4-semialdehyde + NADH + H+ (R01773, EC 1.1.1.3). Catalysed by homoserine dehydrogenase: hom (DWB77_02569). Alternatively: L-Homoserine + NADP+ <=> L-Aspartate 4-semialdehyde + NADPH + H+ (R01775, EC 1.1.1.3). Catalysed by homoserine dehydrogenase: hom.
4) L-Homoserine <=> O-Phospho-L-homoserine. ATP + L-Homoserine <=> ADP + O-Phospho-L-homoserine (R01771, EC 2.7.1.39). Catalysed by homoserine kinase: thrB (DWB77_02567).
5) O-Phospho-L-homoserine <=> L-Threonine. O-Phospho-L-homoserine + H2O <=> L-Threonine + Orthophosphate (R01466, EC 4.2.3.1). Catalysed by threonine synthase: thrC_1 (DWB77_02568), thrC_2 (DWB77_03573).

Reaction sequence 23:
1) Xanthine <=> Urate. Xanthine + NAD+ + H2O <=> Urate + NADH + H+ (R02103, EC 1.17.1.4). Catalysed by xanthine dehydrogenase YagR molybdenum-binding subunit: yagR (DWB77_01046); xanthine dehydrogenase YagS FAD-binding subunit: yagS_1 (DWB77_01047), yagS_2 (DWB77_06798); xanthine dehydrogenase YagT iron-sulfur-binding subunit: yagT_1 (DWB77_01048), yagT_2 (DWB77_06799).
2) Urate <=> 5-Hydroxyisourate. Urate + Oxygen + H2O <=> 5-Hydroxyisourate + Hydrogen peroxide (R02106, EC 1.7.3.3). Catalysed by urate oxidase: uox (DWB77_01706).
3) 5-Hydroxyisourate <=> 5-Hydroxy-2-oxo-4-ureido-2,5-dihydro-1H-imidazole-5-carboxylate. 5-Hydroxyisourate + H2O <=> 5-Hydroxy-2-oxo-4-ureido-2,5-dihydro-1H-imidazole-5-carboxylate (R06601, EC 3.5.2.17). Catalysed by 5-hydroxyisourate hydrolase: hiuH (DWB77_01707).
4) 5-Hydroxy-2-oxo-4-ureido-2,5-dihydro-1H-imidazole-5-carboxylate <=> (S)-Allantoin. 5-Hydroxy-2-oxo-4-ureido-2,5-dihydro-1H-imidazole-5-carboxylate <=> (S)-Allantoin + CO2 (R06604, EC 4.1.1.97). Catalysed by 2-oxo-4-hydroxy-4-carboxy-5-ureidoimidazoline decarboxylase: pucL (DWB77_01708), DWB77_03053.
5) (S)-Allantoin <=> Allantoate. (S)-Allantoin + H2O <=> Allantoate (R02425, EC 3.5.2.5). Catalysed by allantoinase: allB (DWB77_01684).
6) Allantoate <=> Urea. Allantoate + H2O <=> (S)-Ureidoglycolate + Urea (R02422, EC 3.5.3.4). Catalysed by allantoicase: alc_1 (DWB77_01683), alc_2 (DWB77_05045).

Reaction sequence 24 (genes listed for only part of it):
1) AMP <=> IMP. Reaction R00181. No gene is listed for this step.
2) IMP <=> Inosine. IMP + H2O <=> Inosine + Orthophosphate (R01126, EC 3.1.3.5). Catalysed by 5'-nucleotidase: yhcR_1 (DWB77_03665), yhcR_2 (DWB77_06921); 5'-nucleotidase: nagD (DWB77_04848).
3) From the substrate of step 1: AMP <=> Adenosine. AMP + H2O <=> Adenosine + Orthophosphate (R00183, EC 3.1.3.5). Catalysed by 5'-nucleotidase: yhcR_1, yhcR_2; 5'-nucleotidase: nagD.
4) Adenosine <=> Inosine. Adenosine + H2O <=> Inosine + Ammonia (R01560, EC 3.5.4.4). Catalysed by adenosine deaminase: add_1 (DWB77_01593), add_2 (DWB77_03018), DWB77_03241, DWB77_06937; purine-nucleoside/S-methyl-5'-thioadenosine phosphorylase / adenosine deaminase: DWB77_05650.
5) Inosine <=> Hypoxanthine. Inosine + Orthophosphate <=> Hypoxanthine + alpha-D-Ribose 1-phosphate (R01863, EC 2.4.2.1). Catalysed by purine-nucleoside phosphorylase: punA (DWB77_02999); purine-nucleoside/S-methyl-5'-thioadenosine phosphorylase / adenosine deaminase: DWB77_05650.
6) Hypoxanthine <=> Xanthine. Hypoxanthine + NAD+ + H2O <=> Xanthine + NADH + H+ (R01768, EC 1.17.1.4). Catalysed by xanthine dehydrogenase YagR molybdenum-binding subunit: yagR; xanthine dehydrogenase YagS FAD-binding subunit: yagS_1, yagS_2; xanthine dehydrogenase YagT iron-sulfur-binding subunit: yagT_1, yagT_2.
7) Xanthine <=> Urate. Reaction R02103 (yagR, yagS_1, yagS_2, yagT_1, yagT_2), as in step 1 of reaction sequence 23.

Reaction sequence 25:
1) Chorismate <=> 3-[(1-Carboxyvinyl)oxy]benzoate. Chorismate <=> 3-[(1-Carboxyvinyl)oxy]benzoate + H2O (R10666, EC 4.2.1.151). Catalysed by chorismate dehydratase: mqnA (DWB77_03344).
2) 3-[(1-Carboxyvinyl)oxy]benzoate <=> 6-Amino-6-deoxyfutalosine. S-Adenosyl-L-methionine + 3-[(1-Carboxyvinyl)oxy]benzoate + H2O <=> 6-Amino-6-deoxyfutalosine + L-Methionine + HCO3- (R10667, EC 2.5.1.120). Catalysed by aminodeoxyfutalosine synthase: mqnE (DWB77_03357).
3) 6-Amino-6-deoxyfutalosine <=> Futalosine. 6-Amino-6-deoxyfutalosine + H2O <=> Futalosine + Ammonia (R10695, EC 3.5.4.40). Catalysed by aminodeoxyfutalosine deaminase: add2 (DWB77_02232).
4) Futalosine <=> Dehypoxanthine futalosine. Futalosine + H2O <=> Dehypoxanthine futalosine + Hypoxanthine (R08587, EC 3.2.2.26). Catalysed by futalosine hydrolase: mqnB (DWB77_03527).
5) Dehypoxanthine futalosine <=> Cyclic dehypoxanthine futalosine. Dehypoxanthine futalosine + S-Adenosyl-L-methionine <=> Cyclic dehypoxanthine futalosine + 5'-Deoxyadenosine + L-Methionine (R08588, EC 1.21.98.1). Catalysed by cyclic dehypoxanthinyl futalosine synthase: mqnC (DWB77_03315).
6) Cyclic dehypoxanthine futalosine <=> 1,4-Dihydroxy-6-naphthoate. Cyclic dehypoxanthine futalosine <=> 1,4-Dihydroxy-6-naphthoate + Glycerone (R08589, EC 4.1.99.29). Catalysed by 5,8-dihydroxy-2-naphthoate synthase: mqnD (DWB77_03528).

Reaction sequence 26:
1) Ammonia <=> L-Glutamine. ATP + L-Glutamate + Ammonia <=> ADP + Orthophosphate + L-Glutamine (R00253, EC 6.3.1.2). Catalysed by glutamine synthetase: glnA_1 (DWB77_05454), glnII (DWB77_05505), glnA_2 (DWB77_05526), ipuC (DWB77_06141), glnA_3 (DWB77_06289).

The pathway described above: Metabolic pathways - Streptomyces hundungensis
KEGG pathway shun01100
